One subsystem of v4.1.2 (JBiaggi/GECKO), a genome-scale metabolic model of Yarrowia lipolytica: 45 reactions and 21 genes.

1. glutathione oxidoreductase, EC 1.8.1.7
   0.00522068 prot_Q6C0W3 [cytoplasm] + 0.015834 prot_Q6C5H4 [cytoplasm] + glutathione disulfide [mitochondrion] + H+ [mitochondrion] + NADPH [mitochondrion] -> 2 glutathione [mitochondrion] + NADP(+) [mitochondrion]
   Genes: YALI0F21219g and YALI0E18029g
   Evidence: PMID 14672937
   Note: Reaction included due to orthology with S. cerevisiae gene, added by getModelFromHomology

2. isocitrate dehydrogenase, EC 1.1.1.42
   0.0505065 prot_Q6C2Y4 [cytoplasm] + isocitrate [mitochondrion] + NADP(+) [mitochondrion] -> 2-oxoglutarate [mitochondrion] + CO2 [mitochondrion] + NADPH [mitochondrion]
   Genes: YALI0F04095g
   Evidence: PMID 1989987, 8099357
   Note: Reaction included due to bidirectional BLAST with S. cerevisiae gene, added by getModelFromHomology

3. isocitrate dehydrogenase (NADP+), peroxisomal, EC 1.1.1.42
   0.0505065 prot_Q6C2Y4 [cytoplasm] + isocitrate [peroxisome] + NADP(+) [peroxisome] -> 2-oxoglutarate [peroxisome] + CO2 [peroxisome] + NADPH [peroxisome]
   Genes: YALI0F04095g
   Evidence: PMID 9175438
   Note: Reaction included due to orthology and bidirectional BLAST with S. cerevisiae gene, added by getModelFromHomology

4. ornithine decarboxylase, EC 4.1.1.17
   3.25298 prot_F2Z6G2 + H+ + ornithine -> CO2 + putrescine  (cytoplasm)
   Genes: YALI0B11330g
   Note: Reaction included due to bidirectional BLAST with S. cerevisiae gene, added by getModelFromHomology

5. spermidine synthase, EC 2.5.1.16
   0.566629 prot_Q6C706 + putrescine + S-adenosylmethioninamine -> 5'-S-methyl-5'-thioadenosine + H+ + spermidine  (cytoplasm)
   Genes: YALI0E04763g

6. spermine synthase, EC 2.5.1.22
   0.60277 prot_Q6C706 + S-adenosylmethioninamine + spermidine -> 5'-S-methyl-5'-thioadenosine + H+ + spermine  (cytoplasm)
   Genes: YALI0E04763g

7. spermine synthase, EC 2.5.1.22
   0.402019 prot_Q6C3P7 + S-adenosylmethioninamine + spermidine -> 5'-S-methyl-5'-thioadenosine + H+ + spermine  (cytoplasm)
   Genes: YALI0E33143g

8. spermidine synthase, EC 2.5.1.16
   0.402019 prot_Q6C3P7 + putrescine + S-adenosylmethioninamine -> 5'-S-methyl-5'-thioadenosine + H+ + spermidine  (cytoplasm)
   Genes: YALI0E33143g

9. ribonucleotide reductase, EC 1.17.4.1
   0.994078 prot_Q6CFU6 + ADP + TRX1 -> dADP + H2O + TRX1 disulphide  (cytoplasm)
   Genes: YALI0B03630g

10. ribonucleotide reductase, EC 1.17.4.1
   2.04147 prot_Q6CAF2 + ADP + TRX1 -> dADP + H2O + TRX1 disulphide  (cytoplasm)
   Genes: YALI0D03333g

11. ribonucleotide reductase, EC 1.17.4.1
   2.1747 prot_Q6BZQ3 + ADP + TRX1 -> dADP + H2O + TRX1 disulphide  (cytoplasm)
   Genes: YALI0F31735g

12. ribonucleotide reductase, EC 1.17.4.1
   0.994078 prot_Q6CFU6 [cytoplasm] + ADP [nucleus] + TRX1 [nucleus] -> dADP [nucleus] + H2O [nucleus] + TRX1 disulphide [nucleus]
   Genes: YALI0B03630g

13. ribonucleotide reductase, EC 1.17.4.1
   2.04147 prot_Q6CAF2 [cytoplasm] + ADP [nucleus] + TRX1 [nucleus] -> dADP [nucleus] + H2O [nucleus] + TRX1 disulphide [nucleus]
   Genes: YALI0D03333g

14. ribonucleotide reductase, EC 1.17.4.1
   2.1747 prot_Q6BZQ3 [cytoplasm] + ADP [nucleus] + TRX1 [nucleus] -> dADP [nucleus] + H2O [nucleus] + TRX1 disulphide [nucleus]
   Genes: YALI0F31735g

15. ribonucleotide reductase, EC 1.17.4.1
   0.994078 prot_Q6CFU6 + CDP + TRX1 -> dCDP + H2O + TRX1 disulphide  (cytoplasm)
   Genes: YALI0B03630g

16. ribonucleotide reductase, EC 1.17.4.1
   2.04147 prot_Q6CAF2 + CDP + TRX1 -> dCDP + H2O + TRX1 disulphide  (cytoplasm)
   Genes: YALI0D03333g

17. ribonucleotide reductase, EC 1.17.4.1
   2.1747 prot_Q6BZQ3 + CDP + TRX1 -> dCDP + H2O + TRX1 disulphide  (cytoplasm)
   Genes: YALI0F31735g

18. ribonucleotide reductase, EC 1.17.4.1
   0.994078 prot_Q6CFU6 [cytoplasm] + CDP [nucleus] + TRX1 [nucleus] -> dCDP [nucleus] + H2O [nucleus] + TRX1 disulphide [nucleus]
   Genes: YALI0B03630g

19. ribonucleotide reductase, EC 1.17.4.1
   2.04147 prot_Q6CAF2 [cytoplasm] + CDP [nucleus] + TRX1 [nucleus] -> dCDP [nucleus] + H2O [nucleus] + TRX1 disulphide [nucleus]
   Genes: YALI0D03333g

20. ribonucleotide reductase, EC 1.17.4.1
   2.1747 prot_Q6BZQ3 [cytoplasm] + CDP [nucleus] + TRX1 [nucleus] -> dCDP [nucleus] + H2O [nucleus] + TRX1 disulphide [nucleus]
   Genes: YALI0F31735g

21. ribonucleotide reductase, EC 1.17.4.1
   0.994078 prot_Q6CFU6 + GDP + TRX1 -> dGDP + H2O + TRX1 disulphide  (cytoplasm)
   Genes: YALI0B03630g

22. ribonucleotide reductase, EC 1.17.4.1
   2.04147 prot_Q6CAF2 + GDP + TRX1 -> dGDP + H2O + TRX1 disulphide  (cytoplasm)
   Genes: YALI0D03333g

23. ribonucleotide reductase, EC 1.17.4.1
   2.1747 prot_Q6BZQ3 + GDP + TRX1 -> dGDP + H2O + TRX1 disulphide  (cytoplasm)
   Genes: YALI0F31735g

24. ribonucleotide reductase, EC 1.17.4.1
   0.994078 prot_Q6CFU6 [cytoplasm] + GDP [nucleus] + TRX1 [nucleus] -> dGDP [nucleus] + H2O [nucleus] + TRX1 disulphide [nucleus]
   Genes: YALI0B03630g

25. ribonucleotide reductase, EC 1.17.4.1
   2.04147 prot_Q6CAF2 [cytoplasm] + GDP [nucleus] + TRX1 [nucleus] -> dGDP [nucleus] + H2O [nucleus] + TRX1 disulphide [nucleus]
   Genes: YALI0D03333g

26. ribonucleotide reductase, EC 1.17.4.1
   2.1747 prot_Q6BZQ3 [cytoplasm] + GDP [nucleus] + TRX1 [nucleus] -> dGDP [nucleus] + H2O [nucleus] + TRX1 disulphide [nucleus]
   Genes: YALI0F31735g

27. thioredoxin reductase (NADPH), EC 1.8.1.7, 1.8.1.9
   0.0945612 prot_Q6C399 [cytoplasm] + 0.285652 prot_Q6C7L4 [cytoplasm] + H+ [mitochondrion] + NADPH [mitochondrion] + TRX1 disulphide [mitochondrion] -> NADP(+) [mitochondrion] + TRX1 [mitochondrion]
   Genes: YALI0F01496g and YALI0D27126g
   Evidence: PMID 15701801
   Note: Reaction included due to orthology and bidirectional BLAST with S. cerevisiae gene, added by getModelFromHomology, manual curated grRules

28. thioredoxin reductase (NADPH), EC 1.8.1.7, 1.8.1.9
   0.00349877 prot_Q6C399 [cytoplasm] + 0.015834 prot_Q6C5H4 [cytoplasm] + H+ [mitochondrion] + NADPH [mitochondrion] + TRX1 disulphide [mitochondrion] -> NADP(+) [mitochondrion] + TRX1 [mitochondrion]
   Genes: YALI0F01496g and YALI0E18029g
   Evidence: PMID 15701801
   Note: Reaction included due to orthology and bidirectional BLAST with S. cerevisiae gene, added by getModelFromHomology, manual curated grRules

29. 5-oxo-L-proline amidohydrolase (ATP-hydrolysing), EC 3.5.2.9
   5-oxoproline + 329.827 prot_Q6C7A4 + ATP + 2 H2O -> ADP + L-glutamate + phosphate  (cytoplasm)
   Genes: YALI0E02398g
   Note: Reaction included from KEGG

30. gamma-glutamylcysteine synthetase, EC 6.3.2.2
   0.00195886 prot_Q6C433 + ATP + L-cysteine + L-glutamate -> ADP + H+ + L-gamma-glutamyl-L-cysteine + phosphate  (cytoplasm)
   Genes: YALI0E30129g
   Note: Reaction included due to orthology and bidirectional BLAST with S. cerevisiae gene, added by getModelFromHomology

31. glutathione synthetase, EC 6.3.2.3
   0.276465 prot_Q6CBL1 + ATP + L-gamma-glutamyl-L-cysteine + L-glycine -> ADP + glutathione + H+ + phosphate  (cytoplasm)
   Genes: YALI0C17831g
   Note: Reaction included due to orthology and bidirectional BLAST with S. cerevisiae gene, added by getModelFromHomology

32. g-glutamyltransferase, EC 2.3.2.2, 3.4.19.13
   0.0159969 prot_Q6CC93 + glutathione + L-alanine -> L-cysteinylglycine + L-gamma-glutamyl-L-alanine  (cytoplasm)
   Genes: YALI0C11363g
   Note: Reaction included due to orthology with S. cerevisiae gene, added by getModelFromHomology

33. glutathione gamma-glutamylaminopeptidase (reversible), EC 3.4.19.13
   0.0159969 prot_Q6CC93 + L-cysteinylglycine + L-glutamate -> glutathione + H2O  (cytoplasm)
   Genes: YALI0C11363g
   Note: Reaction included from KEGG

34. glutathione peridoxase, EC 1.11.1.15, 1.11.1.9
   0.00352685 prot_Q6CCY8 + 2 glutathione + hydrogen peroxide -> glutathione disulfide + 2 H2O  (cytoplasm)
   Genes: YALI0C05467g
   Note: Reaction included due to orthology with S. cerevisiae gene, added by getModelFromHomology

35. glutathione oxidoreductase, EC 1.8.1.7
   0.015834 prot_Q6C5H4 + 0.00352685 prot_Q6CCY8 + glutathione disulfide + H+ + NADPH -> 2 glutathione + NADP(+)  (cytoplasm)
   Genes: YALI0C05467g and YALI0E18029g
   Note: Reaction included due to orthology and bidirectional BLAST with S. cerevisiae gene, added by getModelFromHomology, manual curated grRules

36. glutathione peridoxase, EC 1.11.1.15, 1.11.1.9
   5.4168 prot_Q6C7A8 + 2 glutathione + hydrogen peroxide -> glutathione disulfide + 2 H2O  (cytoplasm)
   Genes: YALI0E02310g
   Note: Reaction included due to orthology with S. cerevisiae gene, added by getModelFromHomology

37. glutathione oxidoreductase, EC 1.8.1.7
   0.015834 prot_Q6C5H4 + 0.00829383 prot_Q6CES4 + glutathione disulfide + H+ + NADPH -> 2 glutathione + NADP(+)  (cytoplasm)
   Genes: YALI0B13398g and YALI0E18029g
   Note: Reaction included due to orthology and bidirectional BLAST with S. cerevisiae gene, added by getModelFromHomology, manual curated grRules

38. glutathione gamma-glutamylaminopeptidase, EC 3.4.19.13
   0.0159969 prot_Q6CC93 + glutathione + H2O -> L-cysteinylglycine + L-glutamate  (cytoplasm)
   Genes: YALI0C11363g
   Note: Reaction included from KEGG

39. glutathione gamma-glutamylaminopeptidase (reversible), EC 3.4.19.13
   0.0137229 prot_Q6CBA5 + L-cysteinylglycine + L-glutamate -> glutathione + H2O  (cytoplasm)
   Genes: YALI0C20669g
   Note: Reaction included from KEGG

40. glutathione gamma-glutamylaminopeptidase, EC 3.4.19.13
   0.0137229 prot_Q6CBA5 + glutathione + H2O -> L-cysteinylglycine + L-glutamate  (cytoplasm)
   Genes: YALI0C20669g
   Note: Reaction included from KEGG

41. glucose 6-phosphate dehydrogenase, EC 1.1.1.49
   0.190435 prot_Q6C4Y7 + D-glucose 6-phosphate + NADP(+) -> 6-O-phosphono-D-glucono-1,5-lactone + H+ + NADPH  (cytoplasm)
   Genes: YALI0E22649g
   Evidence: PMID 2269430
   Note: Reaction included due to orthology and bidirectional BLAST with S. cerevisiae gene, added by getModelFromHomology

42. isocitrate dehydrogenase (NADP), EC 1.1.1.42
   0.0505065 prot_Q6C2Y4 + isocitrate + NADP(+) -> 2-oxoglutarate + CO2 + NADPH  (cytoplasm)
   Genes: YALI0F04095g
   Evidence: PMID 9175438
   Note: Reaction included due to orthology and bidirectional BLAST with S. cerevisiae gene, added by getModelFromHomology

43. phosphogluconate dehydrogenase, EC 1.1.1.44
   0.203908 prot_Q6CEH4 + 6-phospho-D-gluconate + NADP(+) -> CO2 + D-ribulose 5-phosphate + NADPH  (cytoplasm)
   Genes: YALI0B15598g
   Evidence: PMID 24626
   Note: Reaction included due to orthology and bidirectional BLAST with S. cerevisiae gene, added by getModelFromHomology

44. glutathione peridoxase (reversible), EC 1.11.1.15, 1.11.1.9
   0.00352685 prot_Q6CCY8 + glutathione disulfide + 2 H2O -> 2 glutathione + hydrogen peroxide  (cytoplasm)
   Genes: YALI0C05467g
   Note: Reaction included due to orthology with S. cerevisiae gene, added by getModelFromHomology

45. glutathione peridoxase (reversible), EC 1.11.1.15, 1.11.1.9
   0.840358 prot_Q6C7A8 + glutathione disulfide + 2 H2O -> 2 glutathione + hydrogen peroxide  (cytoplasm)
   Genes: YALI0E02310g
   Note: Reaction included due to orthology with S. cerevisiae gene, added by getModelFromHomology

Subsystem: Glutathione metabolism